L-homocysteine biosynthesis in Lachnobacterium bovis C6A12
Subsystem of Lachnobacterium_bovis_C6A12_[LacbovC6A12_FD]-draft (thh32/MiMiC2), a genome-scale metabolic model of Lachnobacterium bovis C6A12. It holds 3 reactions and 2 genes.

1. O-acetyl-L-homoserine:methanethiol 3-amino-3-carboxypropyltransferase, EC 2.5.1.49
   MTTL + O-Acetyl-L-homoserine <-> H+ + Acetate + L-Methionine  (cytosol)
   Genes: scaffold00004_4207_5475 or scaffold00005_140927_142069

2. O-acetyl-L-homoserine:hydrogen sulfide S-(3-amino-3-carboxypropyl)transferase, EC 2.5.1.49
   O-Acetyl-L-homoserine + H2S -> Acetate + Homocysteine  (cytosol)
   Genes: scaffold00004_4207_5475 or scaffold00005_140927_142069

3. O3-acetyl-L-serine:thiosulfate 2-amino-2-carboxyethyltransferase (reducing, L-cysteine-forming), EC 2.5.1.49
   O-Acetyl-L-serine + H2S2O3 + trdrd -> H+ + Acetate + L-Cysteine + Sulfite + trdox  (cytosol)
   Genes: scaffold00004_4207_5475 or scaffold00005_140927_142069